# Nitrotoluene degradation - Pseudoalteromonas translucida TAC125
KEGG pathway pha00633
Organism: Pseudoalteromonas translucida TAC125 (Prokaryotes > Bacteria > other Gammaproteobacteria > Pseudoalteromonas)
Projected from a reference pathway through KEGG orthologs, so not all of it need apply to this organism.
Class: Metabolism > Xenobiotics biodegradation and metabolism

## Reactions
- Trinitrotoluene => 4-Hydroxylamino-2,6-dinitrotoluene. Trinitrotoluene + 2 NADPH + 2 H+ <=> 4-Hydroxylamino-2,6-dinitrotoluene + 2 NADP+ + H2O (R08014, EC 1.-.-.-). Catalysed by N-ethylmaleimide reductase: nemA (PSHAa2447), PSHAa0880, PSHAa1863.
- Trinitrotoluene => 4-Hydroxylamino-2,6-dinitrotoluene. Trinitrotoluene + 2 NADH + 2 H+ <=> 4-Hydroxylamino-2,6-dinitrotoluene + 2 NAD+ + H2O (R08017, EC 1.-.-.-). Catalysed by N-ethylmaleimide reductase: nemA, PSHAa0880, PSHAa1863.
- Trinitrotoluene => 2-Hydroxylamino-4,6-dinitrotoluene. Trinitrotoluene + 2 NADH + 2 H+ <=> 2-Hydroxylamino-4,6-dinitrotoluene + 2 NAD+ + H2O (R08042, EC 1.-.-.-). Catalysed by N-ethylmaleimide reductase: nemA, PSHAa0880, PSHAa1863.
